Threonine and Lysine Metabolism in an organism or community that the file does not name
Subsystem of SRR9206127.asm1 (Gibbons-Lab/2021_microbiome_course_data), a genome-scale metabolic model of an organism or community that the file does not name. It holds 16 reactions and 21 genes.
The model file names no subsystems; reactions are grouped by the subsystem or pathway that their identifiers have in BiGG, VMH, KEGG or MetaCyc, so a group may be only a fragment of its pathway.

1. Aspartate kinase (ASPK), EC 2.7.2.4
   L-Aspartate + ATP ⇌ 4-Phospho-L-aspartate + ADP  (cytosol)
   Genes: k141_38_128 or k141_55_21

2. Aspartate-semialdehyde dehydrogenase (ASAD), EC 1.2.1.11
   L-Aspartate 4-semialdehyde + Nicotinamide adenine dinucleotide phosphate + Phosphate ⇌ 4-Phospho-L-aspartate + H+ + Nicotinamide adenine dinucleotide phosphate - reduced  (cytosol)
   Genes: k141_55_10

3. L-allo-threonine dehydrogenase (ATHRDHr), EC 1.1.1.381
   L-Allo-threonine + Nicotinamide adenine dinucleotide phosphate ⇌ L-2-Amino-3-oxobutanoate + H+ + Nicotinamide adenine dinucleotide phosphate - reduced  (cytosol)
   Genes: k141_64_90

4. Homoserine dehydrogenase (NADPH) (HSDy), EC 1.1.1.3
   L-Homoserine + Nicotinamide adenine dinucleotide phosphate ⇌ L-Aspartate 4-semialdehyde + H+ + Nicotinamide adenine dinucleotide phosphate - reduced  (cytosol)
   Genes: k141_38_128 or k141_55_21

5. Dihydrodipicolinate synthase (DHDPS)
   L-Aspartate 4-semialdehyde + Pyruvate → 2,3-Dihydrodipicolinate + 2 H2O + H+  (cytosol)
   Genes: k141_59_161

6. Dihydrodipicolinate reductase (NADPH) (DHDPRy), EC 1.3.1.26
   2,3-Dihydrodipicolinate + H+ + Nicotinamide adenine dinucleotide phosphate - reduced → Nicotinamide adenine dinucleotide phosphate + 2,3,4,5-Tetrahydrodipicolinate  (cytosol)
   Genes: k141_38_177

7. Tetrahydrodipicolinate succinylase (THDPS), EC 2.3.1.117
   H2O + Succinyl-CoA + 2,3,4,5-Tetrahydrodipicolinate → Coenzyme A + N-Succinyl-2-L-amino-6-oxoheptanedioate  (cytosol)
   Genes: k141_49_18 or k141_55_23

8. Succinyldiaminopimelate transaminase (SDPTA), EC 2.6.1.17
   2-Oxoglutarate + N-Succinyl-LL-2,6-diaminoheptanedioate ⇌ L-Glutamate + N-Succinyl-2-L-amino-6-oxoheptanedioate  (cytosol)
   Genes: k141_38_160 or k141_49_40 or k141_59_30 or k141_63_142 or k141_64_172

9. Homoserine kinase (HSK), EC 2.7.1.39
   ATP + L-Homoserine → ADP + H+ + O-Phospho-L-homoserine  (cytosol)
   Genes: k141_57_31

10. Threonine synthase (THRS), EC 4.2.3.1
   H2O + O-Phospho-L-homoserine → Phosphate + L-Threonine  (cytosol)
   Genes: k141_49_11 or k141_57_30

11. Threonine aldolase (THRA), EC 4.1.2.48, 4.1.2.5
   L-Threonine → Acetaldehyde + Glycine  (cytosol)
   Genes: k141_49_58

12. Phospho-L-threonine phosphatase (periplasmic) (PTHRpp), EC 3.1.3
   H2O + L-Threonine O-3-phosphate → Phosphate + L-Threonine  (periplasm)
   Genes: k141_37_29

13. Succinyl-diaminopimelate desuccinylase (SDPDS), EC 3.5.1.18
   H2O + N-Succinyl-LL-2,6-diaminoheptanedioate → LL-2,6-Diaminoheptanedioate + Succinate  (cytosol)
   Genes: k141_38_20

14. Diaminopimelate epimerase (DAPE), EC 5.1.1.7
   LL-2,6-Diaminoheptanedioate ⇌ Meso-2,6-Diaminoheptanedioate  (cytosol)
   Genes: k141_36_8

15. Diaminopimelate decarboxylase (DAPDC), EC 4.1.1.20
   Meso-2,6-Diaminoheptanedioate + H+ → CO2 + L-Lysine  (cytosol)
   Genes: k141_38_70

16. L-allo-Threonine Aldolase (THRA2)
   L-Allo-threonine → Acetaldehyde + Glycine  (cytosol)
   Genes: k141_49_58